Pathway: Sulfur relay system - Blattabacterium sp. DPU
KEGG pathway blad04122
Organism: Blattabacterium sp. DPU (Prokaryotes > Bacteria > Bacteroidota > Blattabacterium)
The steps and any description are KEGG's general ones. This genome's genes are matched to them by orthology.
Class: Genetic Information Processing > Folding, sorting and degradation

Genes:
- G9C01_01055: cysteine desulfurase [K04487; EC 2.8.1.7]
- mnmA (G9C01_03065): (GenBank) tRNA 2-thiouridine(34) synthase MnmA [K00566; EC 2.8.1.13]
